PWY1ZNC-1 in Roseicyclus elongatus
Subsystem of Roseibacterium-elongatum (paromita98/RECONSTRUCTION-OF-GENOME-SCALE-METABOLIC-MODEL), a genome-scale metabolic model of Roseicyclus elongatus. It holds 7 reactions and 1 gene.

reaction | equation | compartment | EC | gene rule | PMID
ATP:sulfate adenylyltransferase | ATP + Sulfate <-> PPi + APS | cytosol | 2.7.7.4 | NZ_CP004372_1_1901304_1900264 | -
ATP:adenylylsulfate 3'-phosphotransferase | ATP + APS -> H+ + ADP + 3-phosphoadenylylsulfate | cytosol | 2.7.1.25 | - | -
adenosine 3',5'-bisphosphate,sulfite:oxidized-thioredoxin oxidoreductase (3'-phosphoadenosine-5'-phosphosulfate -forming) | 3-phosphoadenylylsulfate + trdrd -> H+ + Adenosine 3-5-bisphosphate + Sulfite + trdox | cytosol | 1.8.4.8 | - | -
sulphite reductase | 6 H+ + Sulfite + 6 Reducedferredoxin -> 3 H2O + H2S + 6 Oxidizedferredoxin | cytosol | 1.8.7.1 | - | -
phosphoadenylyl-sulfate reductase (glutaredoxin) | 3-phosphoadenylylsulfate + glutaredoxin (reduced) -> H+ + Adenosine 3-5-bisphosphate + Sulfite + glutaredoxin (oxidized) | cytosol | 1.8.4.8 | - | -
ATP:selenate adenylyltransferase | ATP + Selenate -> PPi + H+ + Adenylylselenate | cytosol | 2.7.7.4 | NZ_CP004372_1_1901304_1900264 | -
ATP:adenylylsulfate 3'-phosphotransferase | ATP + Adenylylselenate -> H+ + ADP + 3'-Phosphoadenylylselenate | cytosol | 2.7.1.25 | - | -